Leaf272 (apachecolab/GEM-Generation-Pipeline): G (part 2 of 5)
Organism: an organism or community that the file does not name
928 reactions and 348 genes.

- 2-Hydroxy-5-carboxymethylmuconate-Semialdehyde + H_2O + NAD+ -> 5-Carboxymethyl-2-hydroxymuconate + 2 H+ + NADH in the cytosol. 4 carboxy 2 hydroxymuconate 6 semialdehyde dehydrogenase (EC 1.1.1.312, 1.2.1.60), no gene assigned.
- ATP [cytosol] + Chloramphenicol [cytosol] + H_2O [cytosol] -> ADP [cytosol] + Chloramphenicol [extracellular space] + H+ [cytosol] + Phosphate [cytosol]. Chloramphenicol extrusion via ABC system, encoded by WP_056574667.1.
- Chloramphenicol [extracellular space] <-> Chloramphenicol [periplasm]. Chloramphenicol transport via diffusion (extracellular to periplasm), no gene assigned.
- Chloramphenicol [periplasm] -> Chloramphenicol [cytosol]. Chloramphenicol transport via diffusion  periplasm to cytosol, no gene assigned.
- Chloramphenicol [cytosol] + H+ [periplasm] -> Chloramphenicol [extracellular space] + H+ [cytosol]. Chloramphenicol extrusion, encoded by WP_055966233.1.
- Chloramphenicol [periplasm] + H+ [periplasm] -> Chloramphenicol [extracellular space] + H+ [cytosol]. Chloramphenicol transport via TolC system, encoded by WP_055966233.1.
- Carbon monoxide + Oxidized ferredoxin + H_2O -> CO_2 + Reduced ferredoxin + 2 H+ in the cytosol. CO2FO, encoded by WP_056574083.1.
- 2-C-methyl-D-erythritol 2,4-cyclodiphosphate + 2 Reduced ferredoxin -> 2 Oxidized ferredoxin + H_2O + Hmbpp c in the cytosol. HMEDS, encoded by WP_055968544.1.
- ATP [cytosol] + Cobalt [cytosol] + H_2O [cytosol] -> ADP [cytosol] + Cobalt [periplasm] + H+ [cytosol] + Phosphate [cytosol]. Cobalt (Co+2) ABC transporter (periplasm), encoded by WP_055969713.1.
- ATP [cytosol] + L-Carnitine [periplasm] + H_2O [cytosol] -> ADP [cytosol] + L-Carnitine [cytosol] + H+ [cytosol] + Phosphate [cytosol]. L-carnitine transport via ABC system (periplasm), encoded by WP_055970425.1.
- L-Carnitine + NAD+ -> 3 dehydrocarnitine + H+ + NADH in the cytosol. Carnitine 3 dehydrogenase, no gene assigned.
- 3 dehydrocarnitine + Succinyl-CoA -> 3 dehydrocarnitine coenzyme A + Succinate in the cytosol. 3 oxoacid CoA transferase  Succinyl CoA dehydrocarnitine, no gene assigned.
- 2 H+ [periplasm] + Menaquinone 8 [cytosol] + Succinate [cytosol] -> Fumarate [cytosol] + 2 H+ [cytosol] + Menaquinol 8 [cytosol]. Fumarate reductase / succinate dehydrogenase (irreversible) (periplasmic, membrane potential dissipating), encoded by WP_055969294.1 and WP_055969297.1 and WP_056552602.1.
- Maleate <-> Fumarate in the cytosol. Maleate cis trans isomerase (EC 5.2.1.1), no gene assigned.
- Hydrogen sulfide + O-Succinyl-L-homoserine <-> H+ + L-Homocysteine + Succinate in the cytosol. O-succinylhomoserine lyase (H2S) (EC 2.5.1.-, 2.5.1.48), encoded by WP_235497432.1.
- Benzoate + 4 H+ + Succinyl-CoA <-> Benzoyl-CoA + Succinate in the cytosol. Succinyl:benzoate CoA transferase, no gene assigned.
- CoA + 4 H+ + O-Succinylbenzoyl-CoA <-> Benzoyl-CoA + Succinyl-CoA in the cytosol. Benzoylsuccinyl-CoA thiolase, no gene assigned.
- 3-Oxoadipate + Succinyl-CoA -> 3-Oxoadipyl-CoA + Succinate in the cytosol. 3-oxoadipate CoA-transferase (EC 2.8.3.6), no gene assigned.
- Succinyl-CoA -> (S)-Methylmalonyl-CoA in the cytosol. Methylmalonyl-CoA mutase, encoded by WP_055967008.1.
- H+ + NADPH + Succinyl-CoA <-> CoA + NADP+ + Succinic semialdehyde in the cytosol. Succinyl-coA reductase (NADPH) (EC 1.2.1.76), encoded by WP_056573278.1.
- H_2O + NAD+ + Succinic semialdehyde -> 2 H+ + NADH + Succinate in the cytosol. Succinate-semialdehyde dehydrogenase (NAD) (EC 1.2.1.16, 1.2.1.24), encoded by WP_056573277.1 or WP_056573278.1 or WP_082480248.1 or WP_235497594.1 or (WP_055963658.1 and WP_056573277.1).
- ATP [cytosol] + Chromate [periplasm] + H_2O [cytosol] -> ADP [cytosol] + Chromate [cytosol] + H+ [cytosol] + Phosphate [cytosol]. Chromate transport via ABC system (periplasm), encoded by WP_056575510.1.
- Chromate [cytosol] + H+ [periplasm] -> Chromate [periplasm] + H+ [cytosol]. Chromate transport out via proton antiport (cytoplasm to periplasm), no gene assigned.
- Creatinine + H_2O + H+ -> N Methylhydantoin + Ammonium in the cytosol. Creatinine iminohydrolase, no gene assigned.
- ATP + 2 H_2O + N Methylhydantoin -> N Carbamoylsarcosine + ADP + 2 H+ + Phosphate in the cytosol. N methylhydantoinase  ATP hydrolysing, encoded by WP_055963334.1 and WP_082480331.1.
- D-Cysteine + H_2O -> Hydrogen sulfide + Ammonium + Pyruvate in the cytosol. D-cysteine desulfhydrase (EC 4.4.1.15), encoded by WP_056574523.1.
- Hydrogen sulfide [cytosol] <-> Hydrogen sulfide [extracellular space]. H2s transport (diffusion), spontaneous (no gene).
- D-Alanine [periplasm] + ATP [cytosol] + H_2O [cytosol] -> ADP [cytosol] + D-Alanine [cytosol] + H+ [cytosol] + Phosphate [cytosol]. D-alanine transport via ABC peptide transporter, encoded by WP_055961381.1 and WP_056574969.1 and WP_056575109.1.
- DATP + H_2O + H+ -> DITP(4-) + Ammonium in the cytosol. DATP amine hydrolysis (spontaneous), spontaneous (no gene).
- 2,3-dihydroxybenzoylserine + H_2O -> 2,3-Dihydroxybenzoate + L-Serine in the cytosol. 2,3-dihydroxybenzoylserine hydrolase, no gene assigned.
- 2,3-Dihydroxybenzoate [cytosol] + H+ [cytosol] -> 2,3-dihydroxybenzoate [extracellular space]. DH23t, no gene assigned.
- ATP [cytosol] + 2-3-dihydroxybenzoylserine trimer-Fe-III [periplasm] + H_2O [cytosol] -> ADP [cytosol] + 2-3-dihydroxybenzoylserine trimer-Fe-III [cytosol] + Phosphate [cytosol]. 23dhbsz3 Fe III transport via ABC system periplasm, encoded by WP_056575260.1 and WP_235493091.1 and WP_235497575.1.
- 2 2-3-dihydroxybenzoylserine trimer-Fe-III + NADPH -> 2 2-3-dihydroxybenzoylserine trimer + 2 Iron (II) + 3 H+ + NADP+ in the cytosol. Fe(III)-(2,3-dihydroxybenzoylserine)3 reductase via NADPH, encoded by WP_056574111.1.
- 2-3-dihydroxybenzoylserine trimer + H_2O -> 2-3-dihydroxybenzoylserine dimer + 2,3-dihydroxybenzoylserine + H+ in the cytosol. 23DHBS polymer hydrolase, no gene assigned.
- 2-3-dihydroxybenzoylserine dimer + H_2O -> 2 2,3-dihydroxybenzoylserine + H+ in the cytosol. 23DHBS polymer hydrolase, no gene assigned.
- ATP [cytosol] + Gly asp L [extracellular space] + H_2O [cytosol] -> ADP [cytosol] + Gly asp L [cytosol] + H+ [cytosol] + Phosphate [cytosol]. Dipeptide transport via ABC system  gly asp, encoded by WP_055967095.1 and WP_056576748.1 and WP_235497436.1.
- ATP [cytosol] + Cys Gly [extracellular space] + H_2O [cytosol] -> ADP [cytosol] + Cys Gly [cytosol] + H+ [cytosol] + Phosphate [cytosol]. Dipeptide transport via ABC system  cgly, encoded by WP_055967095.1 and WP_056576748.1 and WP_235497436.1.
- ATP [cytosol] + Dimethyl sulfone [periplasm] + H_2O [cytosol] -> ADP [cytosol] + Dimethyl sulfone [cytosol] + H+ [cytosol] + Phosphate [cytosol]. Dimethyl sulfone transport via ABC system  periplasm, encoded by WP_055968076.1.
- Dimethyl sulfone + 2 Reduced FMN + 2 O_2 -> Formaldehyde + 2 FMN C17H19N4O9P + 2 H_2O + 5 H+ + Methanesulfonate in the cytosol. FMNH2 dependent dimethylsulfone monooxygenase, encoded by WP_055963279.1.
- CoA-24-ene-cholest-4-en-3-one C8 side chain + H_2O <-> CoA-24-hydroxy-cholest-4-en-3-one C8 side chain in the cytosol. ECHA191, encoded by WP_056577269.1.
- CoA-24-hydroxy-cholest-4-en-3-one C8 side chain + NAD+ -> H+ + NADH + CoA-24-one-cholest-4-en-3-one C8 side chain in the cytosol. FADB2, encoded by WP_200914401.1.
- CoA + CoA-24-one-cholest-4-en-3-one C8 side chain -> CoA-cholest-4-en-3-one C5 side chain + Propanoyl-CoA in the cytosol. MNXR76950, no gene assigned.
- CoA-cholest-4-en-3-one C5 side chain + FAD -> CoA-22-ene-cholest-4-en-3-one C5 side chain + FADH2 in the cytosol. MNXR87732, encoded by WP_055963076.1.
- CoA-22-ene-cholest-4-en-3-one C5 side chain + H_2O <-> CoA-22-hydroxy-cholest-4-en-3-one C5 side chain in the cytosol. ECHA192, encoded by WP_056577269.1.
- CoA-22-hydroxy-cholest-4-en-3-one C5 side chain + NAD+ -> H+ + NADH + CoA-22-one-cholest-4-en-3-one C5 side chain in the cytosol. FADB3, encoded by WP_200914401.1.
- CoA + CoA-22-one-cholest-4-en-3-one C5 side chain -> Acetyl-CoA + CoA-cholest-4-en-3-one C3 side chain in the cytosol. MNXR22325, no gene assigned.
- Acetyl-CoA + 19 H+ + 7 Malonyl CoA + 13 NADPH -> 7 CO_2 + 8 CoA + 6 H_2O + Hexadecenoate (n-C16:1) + 13 NADP+ in the cytosol. B-ketoacyl synthetase (n-C16:1), encoded by WP_056553071.1.
- CoA-20-ene-cholest-4-en-3-one C5 side chain + H_2O <-> CoA-20-hydroxy-cholest-4-en-3-one C5 side chain in the cytosol. ECHA193, no gene assigned.
- CoA-20-hydroxy-cholest-4-en-3-one C5 side chain -> Androst-4-ene-3,17-dione + 4 H+ + Propanoyl-CoA in the cytosol. MNXR76960, no gene assigned.
- Androst-4-ene-3,17-dione + NAD+ -> Androsta-1,4-diene-3,17-dione + H+ + NADH in the cytosol. MNXR85993, no gene assigned.
- Androsta-1,4-diene-3,17-dione + H+ + NADH + O_2 -> 9alpha-Hydroxyandrosta-1,4-diene-3,17-dione + H_2O + NAD+ in the cytosol. R09860, encoded by WP_156366772.1.
- 9alpha-Hydroxyandrosta-1,4-diene-3,17-dione -> Secophenol in the cytosol. MNXR19078, no gene assigned.
- Secophenol + Reduced FMN + O_2 -> 3,4-Dihydroxy-9,10-secoandrosta-1,3,5(10)-triene-9,17-dione + FMN C17H19N4O9P + H_2O in the cytosol. MNXR75761, encoded by WP_056575692.1.
- 3,4-Dihydroxy-9,10-secoandrosta-1,3,5(10)-triene-9,17-dione + O_2 -> 9,10-disecoandrosta-1(10),2-dien-4-oate in the cytosol. R04597, no gene assigned.
- 9,10-disecoandrosta-1(10),2-dien-4-oate + H_2O -> (2Z,4Z)-2-Hydroxyhexa-2,4-dienoic acid + 3-[(3aS,4S,7aS)-7a-Methyl-1,5-dioxo-octahydro-1H-inden-4-yl]propanoic acid in the cytosol. MNXR76953, encoded by WP_056576213.1.
- H_2O + (2Z,4Z)-2-Hydroxyhexa-2,4-dienoic acid -> 4-Hydroxy-2-oxohexanoic acid + H+ in the cytosol. R09960, no gene assigned.
- 4-Hydroxy-2-oxohexanoic acid -> Propanal + Pyruvate in the cytosol. 4-hydroxy-2-oxopentanoate aldolase(p-xylene) (EC 4.1.3.39, 4.1.3.43), no gene assigned.
- Propanal [cytosol] <-> Propanal [periplasm]. Propanal transport via channel (periplasm), no gene assigned.
- Propanal [extracellular space] <-> Propanal [periplasm]. Propanal transport via diffusion (extracellular to periplasm), no gene assigned.
- ATP + CoA + 3 H+ + 3-[(3aS,4S,7aS)-7a-Methyl-1,5-dioxo-octahydro-1H-inden-4-yl]propanoic acid -> AMP + 3-[(3aS,4S,7aS)-7a-Methyl-1,5-dioxo-octahydro-1H-inden-4-yl]propanoyl-CoA; + Diphosphate in the cytosol. MNXR22341, encoded by WP_235497423.1.
- H+ + 3-[(3aS,4S,7aS)-7a-Methyl-1,5-dioxo-octahydro-1H-inden-4-yl]propanoyl-CoA; + NADH -> 5-hydroxy-3-[(3aS,4S,5R,7aS)-7a-methyl-1,5-dioxo-octahydro-1H-inden-4-yl]propanoyl-CoA + NAD+ in the cytosol. HIPB, no gene assigned.
- 5-hydroxy-3-[(3aS,4S,5R,7aS)-7a-methyl-1,5-dioxo-octahydro-1H-inden-4-yl]propanoyl-CoA + FAD -> FADH2 + (2E)-3-[(3aS,4S,5R,7aS)-5-hydroxy-7a-methyl-1-oxo-octahydro-1H-inden-4-yl]prop-2-enoyl-CoA in the cytosol. MNXR87739, encoded by WP_055963076.1.
- H_2O + (2E)-3-[(3aS,4S,5R,7aS)-5-hydroxy-7a-methyl-1-oxo-octahydro-1H-inden-4-yl]prop-2-enoyl-CoA -> 3-[(3aS,4S,5R,7aS)-5-hydroxy-7a-methyl-1-oxo-octahydro-1H-inden-4-yl]-3-hydroxypropanoyl-CoA in the cytosol. MNXR84970, no gene assigned.
- 3-[(3aS,4S,5R,7aS)-5-hydroxy-7a-methyl-1-oxo-octahydro-1H-inden-4-yl]-3-hydroxypropanoyl-CoA + NAD+ -> H+ + 3-[(3aS,4S,5R,7aS)-5-hydroxy-7a-methyl-1-oxo-octahydro-1H-inden-4-yl]-3-oxopropanoyl-CoA + NADH in the cytosol. MNXR22345, no gene assigned.
- H_2O + 3-[(3aS,4S,5R,7aS)-5-hydroxy-7a-methyl-1-oxo-octahydro-1H-inden-4-yl]-3-oxopropanoyl-CoA -> Acetyl-CoA + 3-[(3aS,4S,5R,7aS)-5-hydroxy-7a-methyl-1-oxo-octahydro-1H-indene-4-carboxylate in the cytosol. HIAA, no gene assigned.
- Acetyl-CoA + Cys-1D-myo-inositol 2-deoxy-D-glucopyranoside -> CoA + Mycothiol (reduced) in the cytosol. Mycothiol synthase, encoded by WP_056572842.1.
- Bimane + Mycothiol (reduced) -> Bimane conjugated mycothiol (mtb) + 2 H+ in the cytosol. BMNMSHS, no gene assigned.
- Bimane conjugated mycothiol (mtb) + H_2O -> Acetyl-cystine-bimane + 1D-myo-inositol 2-deoxy-D-glucopyranoside in the cytosol. MSHAMID, encoded by WP_055964668.1.
- Acetyl-cystine-bimane [cytosol] <-> Acetyl-cystine-bimane [extracellular space]. ACYSBMNt, no gene assigned.
- ATP + L-Cysteine + 1D-myo-inositol 2-deoxy-D-glucopyranoside -> AMP + Cys-1D-myo-inositol 2-deoxy-D-glucopyranoside + 2 H+ + Diphosphate in the cytosol. Cys-1D-myo-inositol 2-deoxy-D-glucopyranoside synthase, encoded by WP_056577350.1.
- Acetyl-CoA + Propanoyl-CoA <-> 3-Ocopentanoyl-CoA + CoA in the cytosol. Acetyl-CoA C-acyltransferase (3-oxovaleryl-CoA), encoded by WP_056575273.1.
- 3-[(3aS,4S,5R,7aS)-5-hydroxy-7a-methyl-1-oxo-octahydro-1H-indene-4-carboxylate [extracellular space] <-> 3-[(3aS,4S,5R,7aS)-5-hydroxy-7a-methyl-1-oxo-octahydro-1H-indene-4-carboxylate [cytosol]. THIA Transport, no gene assigned.
- H_2O + Hep 2 enoyl CoA <-> 3 Hydroxyheptanoyl CoA in the cytosol. 3 hydroxyacyl CoA dehydratase  3 hydroxyheptanoyl CoA, encoded by WP_082480772.1.
- 3 Hydroxyheptanoyl CoA + NAD+ -> 3 oxoheptanoyl CoA + H+ + NADH in the cytosol. 3 hydroxyacyl CoA dehydrogenase   3 oxoheptaryl CoA, encoded by WP_056574820.1.
- 3 oxoheptanoyl CoA + H+ + NADPH <-> 3 Hydroxyheptanoyl CoA + NADP+ in the cytosol. 3R  3 Hydroxyacyl CoANADP oxidoreductase, encoded by WP_200914347.1.
- 3 Hydroxyheptanoyl CoA <-> H_2O + Hep 2 enoyl CoA in the cytosol. 3 hydroxyacyl Coa dehydratase   3R  3 hydroxyheptanoyl CoA, encoded by WP_056574602.1.
- H_2O + Nona 2 enoyl CoA <-> 3 Hydroxynonanoyl CoA in the cytosol. 3 hydroxyacyl CoA dehydratase  3 hydroxynonanoyl CoA, encoded by WP_082480772.1.
- 3 Hydroxynonanoyl CoA + NAD+ -> 3 Oxononanoyl CoA + H+ + NADH in the cytosol. 3 hydroxyacyl CoA dehydrogenase  3 oxononaryl CoA, encoded by WP_056574820.1.
- 3 Oxononanoyl CoA + H+ + NADPH <-> 3 Hydroxynonanoyl CoA + NADP+ in the cytosol. 3R  3 Hydroxyacyl CoANADP oxidoreductase, encoded by WP_200914347.1.
- 3 Hydroxynonanoyl CoA <-> H_2O + Nona 2 enoyl CoA in the cytosol. 3 hydroxyacyl Coa dehydratase   3R  3 hydroxynonanoyl CoA, encoded by WP_056574602.1.
- 6 acetylthiohex 2 enoyl CoA + H_2O <-> 3 Hydroxy 6 acetylthiohexanoyl CoA in the cytosol. 3 hydroxyacyl CoA dehydratase  3 hydroxy 6 acetylthiohexanoyl CoA, encoded by WP_082480772.1.
- 3 Hydroxy 6 acetylthiohexanoyl CoA + NAD+ -> 3 Oxo 6 acetylthiohexanoyl CoA + H+ + NADH in the cytosol. 3 hydroxyacyl CoA dehydrogenase  3 oxo 6acetylthiohexanoyl CoA, encoded by WP_056574820.1.
- 3 Oxo 6 acetylthiohexanoyl CoA + H+ + NADPH <-> 3 Hydroxy 6 acetylthiohexanoyl CoA + NADP+ in the cytosol. R  Hydroxyacyl CoANADP oxidoreductase, encoded by WP_200914347.1.
- 3 Hydroxy 6 acetylthiohexanoyl CoA <-> 6 acetylthiohex 2 enoyl CoA + H_2O in the cytosol. 3 hydroxyacyl Coa dehydratase   3R  3 hydroxy 6 acetylthiohexanoyl CoA, encoded by WP_056574602.1.
- S 3 hydroxy 5Z dodedecenyl CoA <-> Trans cis dodedeca 2 5 dienoyl CoA + H_2O in the cytosol. 3 hydroxyacyl CoA dehydratase  3 hydroxy  5Z  dodedecenyl CoA, encoded by WP_082480772.1.
- Cis dodedec 5 enoyl CoA + FAD + H+ <-> Trans cis dodedeca 2 5 dienoyl CoA + FADH2 in the cytosol. Acyl CoA dehydrogenase  cis dodedec 5 enoyl CoA  C121d5, no gene assigned.
- (R)-Hydroxydodecanoyl-5-en-CoA <-> Trans cis dodedeca 2 5 dienoyl CoA + H_2O in the cytosol. 3 hydroxyacyl Coa dehydratase   3R  3 hydroxy  5Z  dodedecenyl CoA, encoded by WP_056574602.1.
- S 3 hydroxy 9Z octadecenyl CoA <-> H_2O + Trans cis octadeca 2 9 dienoyl CoA in the cytosol. 3 hydroxyacyl CoA dehydratase  3 hydroxy  9Z  octadecenyl CoA, encoded by WP_082480772.1.
- S 3 hydroxy 7Z hexadecenyl CoA <-> H_2O + Trans cis hexadeca 2 7 dienoyl CoA in the cytosol. 3 hydroxyacyl CoA dehydratase  3 hydroxy  7Z  hexadecenyl CoA, encoded by WP_082480772.1.
- 3-hydroxy-(5Z)-dodecenoyl-CoA <-> H_2O + Trans cis tetradeca 2 5 dienoyl CoA in the cytosol. 3 hydroxyacyl CoA dehydratase  3 hydroxy  5Z  tetradecenyl CoA, encoded by WP_082480772.1.
- S 3 hydroxy 5Z 8Z tetradecedienyl CoA <-> H_2O + Trans cis cis tetradec 2 5 8 trienoyl CoA in the cytosol. 3 hydroxyacyl CoA dehydratase  3 hydroxy  5Z 8Z  tetradec dienyl CoA, encoded by WP_082480772.1.
- S 3 hydroxy 6Z dodedecenyl CoA <-> Trans cis dodedec 2 6 dienoyl CoA + H_2O in the cytosol. 3 hydroxyacyl CoA dehydratase  3 hydroxy  6Z  dodedecenyl CoA, encoded by WP_082480772.1.
- 3 hydroxy 6Z dodedecenyl CoA <-> Trans cis dodedec 2 6 dienoyl CoA + H_2O in the cytosol. 3 hydroxyacyl Coa dehydratase   R  3 hydroxy  6Z  dodedecenyl CoA, encoded by WP_056574602.1.
- 3 Hydroxy 4Z decenoyl CoA <-> 2 trans 4 cis decadienoyl CoA + H_2O in the cytosol. 3 hydroxyacyl CoA dehydratase  3 hydroxy  4Z  decenyl CoA, encoded by WP_082480772.1.
- 2 trans 4 cis decadienoyl CoA + H+ + NADPH -> Trans-Dec-2-enoyl-CoA + NADP+ in the cytosol. 2 4 dienoyl CoA reductase, encoded by WP_235497584.1.
- Decanoyl CoA + NAD+ <-> Trans-Dec-2-enoyl-CoA + H+ + NADH in the cytosol. Acyl CoA dehydrogenase  decanoyl CoA (EC 1.3.99.3), encoded by WP_056575380.1.
- (R)-Hydroxydecanoyl-CoA <-> Trans-Dec-2-enoyl-CoA + H_2O in the cytosol. 3 hydroxyacyl Coa dehydratase   3R  3 hydroxydecanoyl CoA, encoded by WP_056574602.1.
- (S)-3-Hydroxyoctadecanoyl-CoA <-> H_2O + Trans-Octadec-2-enoyl-CoA in the cytosol. 3-hydroxyacyl-CoA dehydratase (3-hydroxyoctadecanoyl-CoA) (EC 4.2.1.134, 4.2.1.17), encoded by WP_056573576.1 or WP_082480772.1 or WP_235497434.1.
- ATP [cytosol] + Ethanesulfonate [periplasm] + H_2O [cytosol] -> ADP [cytosol] + Ethanesulfonate [cytosol] + H+ [cytosol] + Phosphate [cytosol]. Ethanesulfonate transport via ABC system (periplasm), encoded by WP_055964887.1 or WP_055968076.1.
- ATP [cytosol] + Ethanesulfonate [extracellular space] + H_2O [cytosol] -> ADP [cytosol] + Ethanesulfonate [cytosol] + H+ [cytosol] + Phosphate [cytosol]. Ethanesulfonate transport via ABC system, no gene assigned.
- D-Fructose 1-phosphate + H_2O -> D-Fructose + Phosphate in the cytosol. D-fructose 1-phosphate phosphatase, encoded by WP_055961666.1 or WP_056577358.1.
- D-Fructose 6-phosphate + H_2O -> D-Fructose + Phosphate in the cytosol. D-fructose 6-phosphate phosphatase, encoded by WP_055961666.1 or WP_056577358.1.
- H_2O + Tetradecenoyl-CoA (n-C14:1CoA) -> CoA + H+ + Tetradecenoate (n-C14:1) in the cytosol. Fatty-acid-CoA thioesterase (tetradecenoate), encoded by WP_055967940.1.
- 2-Acyl-sn-glycero-3-phosphoglycerol (n-C14:1) + ATP + Tetradecenoate (n-C14:1) -> AMP + Phosphatidylglycerol (ditetradec-7-enoyl, n-C14:1) + Diphosphate in the cytosol. 2-acyl-glycerophospho-glycerol acyltransferase (n-C14:1), no gene assigned.
- ATP [cytosol] + H_2O [cytosol] + Phosphatidylglycerol (ditetradec-7-enoyl, n-C14:1) [cytosol] -> ADP [cytosol] + H+ [cytosol] + Phosphatidylglycerol (ditetradec-7-enoyl, n-C14:1) [periplasm] + Phosphate [cytosol]. Phosphatidylglycerol transport via ABC system (n-C14:1, periplasm), encoded by WP_056555813.1 or WP_056576870.1 or WP_235497744.1.
- 2 Phosphatidylglycerol (ditetradec-7-enoyl, n-C14:1) <-> Cardiolipin (tetratetradec-7-enoyl, n-C14:1) + Glycerol in the periplasm. Cardiolipin synthase (periplasmic, n-C14:1), encoded by WP_056576936.1.
- Cardiolipin (tetratetradec-7-enoyl, n-C14:1) + H_2O -> H+ + 1,2-ditetradec-7-enoyl-sn-glycerol 3-phosphate + Phosphatidylglycerol (ditetradec-7-enoyl, n-C14:1) in the periplasm. Cardiolipin hydrolase (periplasm, n-C14:1), no gene assigned.
- H_2O + 1,2-ditetradec-7-enoyl-sn-glycerol 3-phosphate -> 1,2-Diacyl-sn-glycerol (ditetradec-7-enoyl, n-C14:1) + Phosphate in the periplasm. Phosphatidate phosphatase (periplasmic, n-C14:1), no gene assigned.
- 1,2-Diacyl-sn-glycerol (ditetradec-7-enoyl, n-C14:1) [periplasm] -> 1,2-Diacyl-sn-glycerol (ditetradec-7-enoyl, n-C14:1) [cytosol]. 1,2 diacylglycerol transport via flipping (periplasm to cytoplasm, n-C14:1), no gene assigned.
- H_2O + Phosphatidylglycerol (ditetradec-7-enoyl, n-C14:1) -> 2-Acyl-sn-glycero-3-phosphoglycerol (n-C14:1) + H+ + Tetradecenoate (n-C14:1) in the periplasm. Phospholipase A1 (phosphatidylglycerol, n-C14:1) (periplasm), no gene assigned.
- 2-Acyl-sn-glycero-3-phosphoglycerol (n-C14:1) [periplasm] -> 2-Acyl-sn-glycero-3-phosphoglycerol (n-C14:1) [cytosol]. 2-Acyl-sn-glycero-3-phosphoglycerol (n-C14:1) transporter via facilitated diffusion (periplasm), no gene assigned.
- 2 Phosphatidylglycerol (ditetradecanoyl, n-C14:0) <-> Cardiolipin (tetratetradecanoyl, n-C14:0) + Glycerol in the periplasm. Cardiolipin synthase (periplasmic, n-C14:0), encoded by WP_056576936.1.
- Cardiolipin (tetratetradecanoyl, n-C14:0) + H_2O -> H+ + 1,2-ditetradecanoyl-sn-glycerol 3-phosphate + Phosphatidylglycerol (ditetradecanoyl, n-C14:0) in the periplasm. Cardiolipin hydrolase (periplasm, n-C14:0), no gene assigned.
- H_2O + 1,2-ditetradecanoyl-sn-glycerol 3-phosphate -> 1,2-Diacyl-sn-glycerol (ditetradecanoyl, n-C14:0) + Phosphate in the periplasm. Phosphatidate phosphatase (periplasmic, n-C14:0), no gene assigned.
- 1,2-Diacyl-sn-glycerol (ditetradecanoyl, n-C14:0) [periplasm] -> 1,2-Diacyl-sn-glycerol (ditetradecanoyl, n-C14:0) [cytosol]. 1,2 diacylglycerol transport via flipping (periplasm to cytoplasm, n-C14:0), no gene assigned.
- H_2O + Phosphatidylglycerol (ditetradecanoyl, n-C14:0) -> 2-Acyl-sn-glycero-3-phosphoglycerol (n-C14:0) + H+ + Tetradecanoate (n-C14:0) in the periplasm. Phospholipase A1 (phosphatidylglycerol, n-C14:0) (periplasm), no gene assigned.
- 2-Acyl-sn-glycero-3-phosphoglycerol (n-C14:0) [periplasm] -> 2-Acyl-sn-glycero-3-phosphoglycerol (n-C14:0) [cytosol]. 2-Acyl-sn-glycero-3-phosphoglycerol (n-C14:0) transporter via facilitated diffusion (periplasm), no gene assigned.
- 2-Acyl-sn-glycero-3-phosphoglycerol (n-C14:0) + ATP + Tetradecanoate (n-C14:0) -> AMP + Phosphatidylglycerol (ditetradecanoyl, n-C14:0) + Diphosphate in the cytosol. 2-acyl-glycerophospho-glycerol acyltransferase (n-C14:0), no gene assigned.
- ATP [cytosol] + H_2O [cytosol] + Phosphatidylglycerol (ditetradecanoyl, n-C14:0) [cytosol] -> ADP [cytosol] + H+ [cytosol] + Phosphatidylglycerol (ditetradecanoyl, n-C14:0) [periplasm] + Phosphate [cytosol]. Phosphatidylglycerol transport via ABC system (n-C14:0, periplasm), encoded by WP_056555813.1 or WP_056576870.1 or WP_235497744.1.
- ATP [cytosol] + CoA [cytosol] + H+ [periplasm] + Tetradecanoate (n-C14:0) [periplasm] -> AMP [cytosol] + H+ [cytosol] + Diphosphate [cytosol] + Tetradecanoyl-CoA (n-C14:0CoA) [cytosol]. Fatty-acid-CoA ligase (tetradecanoate transport via vectoral Co-A coupling), encoded by WP_056573466.1 or WP_200914372.1.
- FAD + Tetradecanoyl-CoA (n-C14:0CoA) <-> FADH2 + Trans-Tetradec-2-enoyl-CoA in the cytosol. Acyl-CoA dehydrogenase (tetradecanoyl-CoA) (EC 1.3.3.6, 1.3.8.7, 1.3.8.8, 1.3.8.9, 1.3.99.-, 1.3.99.3), encoded by WP_055962772.1 or WP_055966574.1 or WP_056573739.1 or WP_056573936.1 or WP_235497374.1.
- (R)-3-hydroxytetradecanoyl-coa <-> H_2O + Trans-Tetradec-2-enoyl-CoA in the cytosol. 3 hydroxyacyl Coa dehydratase   3R  3 hydroxytetradecanoyl CoA, encoded by WP_056574602.1.
- H_2O + Hexadecenoyl-CoA (n-C16:1CoA) -> CoA + H+ + Hexadecenoate (n-C16:1) in the cytosol. Fatty-acid-CoA thioesterase (hexadecenoate), encoded by WP_055967940.1.
- 2-Acyl-sn-glycero-3-phosphoglycerol (n-C16:1) + ATP + Hexadecenoate (n-C16:1) -> AMP + Phosphatidylglycerol (dihexadec-9-enoyl, n-C16:1) + Diphosphate in the cytosol. 2-acyl-glycerophospho-glycerol acyltransferase (n-C16:1), no gene assigned.
- ATP [cytosol] + H_2O [cytosol] + Phosphatidylglycerol (dihexadec-9-enoyl, n-C16:1) [cytosol] -> ADP [cytosol] + H+ [cytosol] + Phosphatidylglycerol (dihexadec-9-enoyl, n-C16:1) [periplasm] + Phosphate [cytosol]. Phosphatidylglycerol transport via ABC system (n-C16:1, periplasm), encoded by WP_056555813.1 or WP_056576870.1 or WP_235497744.1.
- 2 Phosphatidylglycerol (dihexadec-9-enoyl, n-C16:1) <-> Cardiolipin (tetrahexadec-9-enoyl, n-C16:1) + Glycerol in the periplasm. Cardiolipin synthase (periplasmic, n-C16:1), encoded by WP_056576936.1.
- Cardiolipin (tetrahexadec-9-enoyl, n-C16:1) + H_2O -> H+ + 1,2-dihexadec-9-enoyl-sn-glycerol 3-phosphate + Phosphatidylglycerol (dihexadec-9-enoyl, n-C16:1) in the periplasm. Cardiolipin hydrolase (periplasm, n-C16:1), no gene assigned.
- H_2O + 1,2-dihexadec-9-enoyl-sn-glycerol 3-phosphate -> 1,2-Diacyl-sn-glycerol (dihexadec-9-enoyl, n-C16:1) + Phosphate in the periplasm. Phosphatidate phosphatase (periplasmic, n-C16:1), no gene assigned.
- 1,2-Diacyl-sn-glycerol (dihexadec-9-enoyl, n-C16:1) [periplasm] -> 1,2-Diacyl-sn-glycerol (dihexadec-9-enoyl, n-C16:1) [cytosol]. 1,2 diacylglycerol transport via flipping (periplasm to cytoplasm, n-C16:1), no gene assigned.
- H_2O + 1,2-dihexadec-9-enoyl-sn-glycerol 3-phosphate -> 2-hexadec-9-enoyl-sn-glycerol 3-phosphate + Hexadecenoate (n-C16:1) in the periplasm. Phospholipase A1 (phosphatidate, n-C16:1) (periplasm), no gene assigned.
- 2-hexadec-9-enoyl-sn-glycerol 3-phosphate [periplasm] -> 2-hexadec-9-enoyl-sn-glycerol 3-phosphate [cytosol]. 2-Acyl-sn-glycero-3-phosphatidate (n-C16:1) transporter via facilitated diffusion (periplasm), no gene assigned.
- H_2O + Phosphatidylglycerol (dihexadec-9-enoyl, n-C16:1) -> 2-Acyl-sn-glycero-3-phosphoglycerol (n-C16:1) + H+ + Hexadecenoate (n-C16:1) in the periplasm. Phospholipase A1 (phosphatidylglycerol, n-C16:1) (periplasm), no gene assigned.
- 2-Acyl-sn-glycero-3-phosphoglycerol (n-C16:1) [periplasm] -> 2-Acyl-sn-glycero-3-phosphoglycerol (n-C16:1) [cytosol]. 2-Acyl-sn-glycero-3-phosphoglycerol (n-C16:1) transporter via facilitated diffusion (periplasm), no gene assigned.
- 2 Phosphatidylglycerol (dihexadecanoyl, n-C16:0) <-> Cardiolipin (tetrahexadecanoyl, n-C16:0) + Glycerol in the periplasm. Cardiolipin synthase (periplasmic, n-C16:0), encoded by WP_056576936.1.
- Cardiolipin (tetrahexadecanoyl, n-C16:0) + H_2O -> H+ + 1,2-dihexadecanoyl-sn-glycerol 3-phosphate + Phosphatidylglycerol (dihexadecanoyl, n-C16:0) in the periplasm. Cardiolipin hydrolase (periplasm, n-C16:0), no gene assigned.
- H_2O + Phosphatidylglycerol (dihexadecanoyl, n-C16:0) -> 2-Acyl-sn-glycero-3-phosphoglycerol (n-C16:0) + H+ + Hexadecanoate (n-C16:0) in the periplasm. Phospholipase A1 (phosphatidylglycerol, n-C16:0) (periplasm), no gene assigned.
- 2-Acyl-sn-glycero-3-phosphoglycerol (n-C16:0) [periplasm] -> 2-Acyl-sn-glycero-3-phosphoglycerol (n-C16:0) [cytosol]. 2-Acyl-sn-glycero-3-phosphoglycerol (n-C16:0) transporter via facilitated diffusion (periplasm), no gene assigned.
- 2-Acyl-sn-glycero-3-phosphoglycerol (n-C16:0) + ATP + Hexadecanoate (n-C16:0) -> AMP + Phosphatidylglycerol (dihexadecanoyl, n-C16:0) + Diphosphate in the cytosol. 2-acyl-glycerophospho-glycerol acyltransferase (n-C16:0), no gene assigned.
- ATP [cytosol] + H_2O [cytosol] + Phosphatidylglycerol (dihexadecanoyl, n-C16:0) [cytosol] -> ADP [cytosol] + H+ [cytosol] + Phosphatidylglycerol (dihexadecanoyl, n-C16:0) [periplasm] + Phosphate [cytosol]. Phosphatidylglycerol transport via ABC system (n-C16:0, periplasm), encoded by WP_056555813.1 or WP_056576870.1 or WP_235497744.1.
- ATP [cytosol] + CoA [cytosol] + H+ [periplasm] + Hexadecanoate (n-C16:0) [periplasm] -> AMP [cytosol] + H+ [cytosol] + Palmitoyl-CoA (n-C16:0CoA) [cytosol] + Diphosphate [cytosol]. Fatty-acid-CoA ligase (hexadecanoate transport via vectoral Co-A coupling), encoded by WP_056573466.1 or WP_200914372.1.
- FAD + Palmitoyl-CoA (n-C16:0CoA) <-> FADH2 + Trans-Hexadec-2-enoyl-CoA in the cytosol. Acyl-CoA dehydrogenase (hexadecanoyl-CoA) (EC 1.3.3.6, 1.3.8.7, 1.3.8.8, 1.3.8.9, 1.3.99.-, 1.3.99.3), encoded by WP_055966574.1 or WP_056573739.1 or WP_056573936.1 or WP_235497374.1.
- 2 Phosphatidylglycerol (dioctadecanoyl, n-C18:0) <-> Cardiolipin (tetraoctadecanoyl, n-C18:0) + Glycerol in the periplasm. Cardiolipin synthase (periplasmic, n-C18:0), encoded by WP_056576936.1.
- Cardiolipin (tetraoctadecanoyl, n-C18:0) + H_2O -> H+ + 1,2-dioctadecanoyl-sn-glycerol 3-phosphate + Phosphatidylglycerol (dioctadecanoyl, n-C18:0) in the periplasm. Cardiolipin hydrolase (periplasm, n-C18:0), no gene assigned.
- H_2O + 1,2-dioctadecanoyl-sn-glycerol 3-phosphate -> 1,2-Diacyl-sn-glycerol (dioctadecanoyl, n-C18:0) + Phosphate in the periplasm. Phosphatidate phosphatase (periplasmic, n-C18:0), no gene assigned.
- 1,2-Diacyl-sn-glycerol (dioctadecanoyl, n-C18:0) [periplasm] -> 1,2-Diacyl-sn-glycerol (dioctadecanoyl, n-C18:0) [cytosol]. 1,2 diacylglycerol transport via flipping (periplasm to cytoplasm, n-C18:0), no gene assigned.
- H_2O + Phosphatidylglycerol (dioctadecanoyl, n-C18:0) -> 2-Acyl-sn-glycero-3-phosphoglycerol (n-C18:0) + H+ + Octadecanoate (n-C18:0) in the periplasm. Phospholipase A1 (phosphatidylglycerol, n-C18:0) (periplasm), no gene assigned.
- 2-Acyl-sn-glycero-3-phosphoglycerol (n-C18:0) [periplasm] -> 2-Acyl-sn-glycero-3-phosphoglycerol (n-C18:0) [cytosol]. 2-Acyl-sn-glycero-3-phosphoglycerol (n-C18:0) transporter via facilitated diffusion (periplasm), no gene assigned.
- 2-Acyl-sn-glycero-3-phosphoglycerol (n-C18:0) + ATP + Octadecanoate (n-C18:0) -> AMP + Phosphatidylglycerol (dioctadecanoyl, n-C18:0) + Diphosphate in the cytosol. 2-acyl-glycerophospho-glycerol acyltransferase (n-C18:0), no gene assigned.
- ATP [cytosol] + H_2O [cytosol] + Phosphatidylglycerol (dioctadecanoyl, n-C18:0) [cytosol] -> ADP [cytosol] + H+ [cytosol] + Phosphatidylglycerol (dioctadecanoyl, n-C18:0) [periplasm] + Phosphate [cytosol]. Phosphatidylglycerol transport via ABC system (n-C18:0, periplasm), encoded by WP_056555813.1 or WP_056576870.1 or WP_235497744.1.
- ATP [cytosol] + CoA [cytosol] + H+ [periplasm] + Octadecanoate (n-C18:0) [periplasm] -> AMP [cytosol] + H+ [cytosol] + Diphosphate [cytosol] + Stearoyl-CoA (n-C18:0CoA) [cytosol]. Fatty-acid-CoA ligase (octadecanoate transport via vectoral Co-A coupling), encoded by WP_056573466.1 or WP_200914372.1.
- FAD + Stearoyl-CoA (n-C18:0CoA) <-> FADH2 + Trans-Octadec-2-enoyl-CoA in the cytosol. Acyl-CoA dehydrogenase (octadecanoyl-CoA), encoded by WP_055966574.1 or WP_056573739.1 or WP_056573936.1 or WP_235497374.1.
- 2 Phosphatidylglycerol (dioctadec-11-enoyl, n-C18:1) <-> Cardiolipin (tetraoctadec-11-enoyl, n-C18:1) + Glycerol in the periplasm. Cardiolipin synthase (periplasmic, n-C18:1), encoded by WP_056576936.1.
- Cardiolipin (tetraoctadec-11-enoyl, n-C18:1) + H_2O -> H+ + 1,2-dioctadec-11-enoyl-sn-glycerol 3-phosphate + Phosphatidylglycerol (dioctadec-11-enoyl, n-C18:1) in the periplasm. Cardiolipin hydrolase (periplasm, n-C18:1), no gene assigned.
- H_2O + 1,2-dioctadec-11-enoyl-sn-glycerol 3-phosphate -> 1,2-Diacyl-sn-glycerol (dioctadec-11-enoyl, n-C18:1) + Phosphate in the periplasm. Phosphatidate phosphatase (periplasmic, n-C18:1), no gene assigned.
- 1,2-Diacyl-sn-glycerol (dioctadec-11-enoyl, n-C18:1) [periplasm] -> 1,2-Diacyl-sn-glycerol (dioctadec-11-enoyl, n-C18:1) [cytosol]. 1,2 diacylglycerol transport via flipping (periplasm to cytoplasm, n-C18:1), no gene assigned.
- H_2O + Phosphatidylglycerol (dioctadec-11-enoyl, n-C18:1) -> 2-Acyl-sn-glycero-3-phosphoglycerol (n-C18:1) + H+ + Octadecenoate (n-C18:1) in the periplasm. Phospholipase A1 (phosphatidylglycerol, n-C18:1) (periplasm), no gene assigned.
- 2-Acyl-sn-glycero-3-phosphoglycerol (n-C18:1) [periplasm] -> 2-Acyl-sn-glycero-3-phosphoglycerol (n-C18:1) [cytosol]. 2-Acyl-sn-glycero-3-phosphoglycerol (n-C18:1) transporter via facilitated diffusion (periplasm), no gene assigned.
- 2-Acyl-sn-glycero-3-phosphoglycerol (n-C18:1) + ATP + Octadecenoate (n-C18:1) -> AMP + Phosphatidylglycerol (dioctadec-11-enoyl, n-C18:1) + Diphosphate in the cytosol. 2-acyl-glycerophospho-glycerol acyltransferase (n-C18:1), no gene assigned.
- ATP [cytosol] + H_2O [cytosol] + Phosphatidylglycerol (dioctadec-11-enoyl, n-C18:1) [cytosol] -> ADP [cytosol] + H+ [cytosol] + Phosphatidylglycerol (dioctadec-11-enoyl, n-C18:1) [periplasm] + Phosphate [cytosol]. Phosphatidylglycerol transport via ABC system (n-C18:1, periplasm), encoded by WP_056555813.1 or WP_056576870.1 or WP_235497744.1.
- ATP [cytosol] + CoA [cytosol] + H+ [periplasm] + Octadecenoate (n-C18:1) [periplasm] -> AMP [cytosol] + H+ [cytosol] + Octadecenoyl-CoA (n-C18:1CoA) [cytosol] + Diphosphate [cytosol]. Fatty-acid-CoA ligase (octadecenoate transport via vectoral Co-A coupling), encoded by WP_056573466.1 or WP_200914372.1.
- FAD + Octadecenoyl-CoA (n-C18:1CoA) <-> FADH2 + Trans cis octadeca 2 9 dienoyl CoA in the cytosol. Acyl CoA dehydrogenase  acyl CoA dehydrogenase  oleicyl CoA   C181d9, no gene assigned.
- Acyl carrier protein + ATP + Hexadecenoate (n-C16:1) -> AMP + Cis-hexadec-9-enoyl-[acyl-carrier protein] (n-C16:1) + Diphosphate in the cytosol. Acyl-[acyl-carrier-protein] synthetase  (n-C16:1), no gene assigned.
- H+ + Cis-hexadec-9-enoyl-[acyl-carrier protein] (n-C16:1) + Phosphate -> Acyl carrier protein + Hexadecanoyl-phosphate (n-C16:1) in the cytosol. Acyl-(acyl carrier protein):phosphate acyltransferase (C16:1), no gene assigned.
- ATP + 8 CoA + 6 FAD + 7 H_2O + Hexadecenoate (n-C16:1) + 7 NAD+ -> 8 Acetyl-CoA + AMP + 6 FADH2 + 7 H+ + 7 NADH + Diphosphate in the cytosol. FAO11, encoded by WP_055962953.1 and WP_055967055.1 and WP_056574820.1 and WP_056575273.1.
- H_2O + Linoleic coenzyme A -> CoA + H+ + Linoleic acid (all cis C18:2) n-6 in the cytosol. Linoleoyl-CoA hydrolase (18:2(9Z,12Z)) (EC 3.1.2.2), encoded by WP_055967940.1.
- H_2O + Hexanoyl-CoA (n-C6:0CoA) -> CoA + H+ + Hexanoate (n-C6:0) in the cytosol. Fatty-acid-CoA thioesterase (hexanoate), encoded by WP_055967940.1.
- H_2O + Heptanoyl-COA -> CoA + H+ + Heptanoate in the cytosol. Fatty acid CoA thioesterase  heptanoate, encoded by WP_055967940.1.
- ATP + CoA + Heptanoate -> AMP + Heptanoyl-COA + Diphosphate in the cytosol. Acyl-CoA synthetase (7:0), encoded by WP_056575103.1.
- H_2O + Octanoyl-CoA (n-C8:0CoA) -> CoA + H+ + Octanoate (n-C8:0) in the cytosol. Fatty-acid-CoA thioesterase (octanoate), encoded by WP_055967940.1.
- H_2O + Nonanoyl CoA -> CoA + H+ + Nonanoate in the cytosol. Fatty acid CoA thioesterase  nonanoate, encoded by WP_055967940.1.
- ATP + CoA + Nonanoate -> AMP + Nonanoyl CoA + Diphosphate in the cytosol. Fatty acid  CoA ligase  nonanoic acid, no gene assigned.
- ATP + 7 CoA + 6 FAD + 6 H_2O + 6 NAD+ + Tetradecanoate (n-C14:0) -> 7 Acetyl-CoA + AMP + 6 FADH2 + 6 H+ + 6 NADH + Diphosphate in the cytosol. Fatty acid oxidation (tetradecanoate), encoded by WP_055962953.1 and WP_055967055.1 and WP_056574820.1 and WP_056575273.1.
- ATP + 9 CoA + 7 FAD + 8 H_2O + 8 NAD+ + Octadecenoate (n-C18:1) -> 9 Acetyl-CoA + AMP + 7 FADH2 + 8 H+ + 8 NADH + Diphosphate in the cytosol. FAO10, encoded by WP_055962953.1 and WP_055967055.1 and WP_056574820.1 and WP_056575273.1.
- ATP + 8 CoA + 7 FAD + 7 H_2O + Hexadecanoate (n-C16:0) + 7 NAD+ -> 8 Acetyl-CoA + AMP + 7 FADH2 + 7 H+ + 7 NADH + Diphosphate in the cytosol. Fatty acid oxidation (n-C16:0), encoded by WP_055962953.1 and WP_055967055.1 and WP_056574820.1 and WP_056575273.1.
- ATP + 9 CoA + 8 FAD + 8 H_2O + 8 NAD+ + Octadecanoate (n-C18:0) -> 9 Acetyl-CoA + AMP + 8 FADH2 + 8 H+ + 8 NADH + Diphosphate in the cytosol. Fatty acid oxidation (octadecanoate), encoded by WP_055962953.1 and WP_055967055.1 and WP_056574820.1 and WP_056575273.1.
- Formyl-CoA(4-) + H_2O -> CoA + Formate + H+ in the cytosol. Formyl coa hydrolase (EC 3.1.2.10), encoded by WP_055967940.1.
- Formate [cytosol] + Oxalate [periplasm] <-> Formate [periplasm] + Oxalate [cytosol]. Oxalate:Formate antiporter (periplasm), encoded by WP_056574231.1.
- ATP [cytosol] + Fe(III)dicitrate [periplasm] + H_2O [cytosol] -> ADP [cytosol] + Fe(III)dicitrate [cytosol] + H+ [cytosol] + Phosphate [cytosol]. Iron transport from ferric dicitrate via ABC system  periplasm, encoded by WP_056551822.1 and WP_056574789.1 and WP_235497466.1.
- ATP [cytosol] + Fe(III)dicitrate [periplasm] + H_2O [cytosol] -> ADP [cytosol] + 2 Citrate [cytosol] + Iron (III) [cytosol] + H+ [cytosol] + Phosphate [cytosol]. Iron transport from ferric-dicitrate via ABC system (periplasm), encoded by WP_056574725.1 or (WP_056574349.1 and WP_056577322.1) or (WP_056551822.1 and WP_056574789.1 and WP_235497466.1).
- Iron (III) [periplasm] + GTP [cytosol] + H_2O [cytosol] -> Iron (III) [cytosol] + GDP [cytosol] + H+ [cytosol] + Phosphate [cytosol]. Iron (III) transport via ABC system (GTP) (periplasm), encoded by WP_055968413.1.